EMBL GEMs Bacteroides fragilis YCH46: Fatty acid synthesis
Organism: Bacteroides fragilis YCH46
3 reactions and 2 genes.
The model file names no subsystems; reactions are grouped by the subsystem or pathway that their identifiers have in BiGG, VMH, KEGG or MetaCyc, so a group may be only a fragment of its pathway.

1. B-ketoacyl synthetase (octadecanoate) (KAS13), EC 2.3.1.41
   Acetyl-CoA + 23 H+ + 8 Malonyl-CoA + 16 NADPH → 8 CO2 + 9 CoA + 7 H2O + 16 NADP+ + Octadecanoate (n-C18:0)  (cytosol)
   Genes: YP_097502.1 and YP_098107.1

2. B-ketoacyl synthetase (n-C18:1) (KAS17)
   Acetyl-CoA + 22 H+ + 8 Malonyl-CoA + 15 NADPH → 8 CO2 + 9 CoA + 7 H2O + 15 NADP+ + Octadecenoate (n-C18:1)  (cytosol)
   Genes: YP_097502.1 and YP_098107.1

3. B-ketoacyl synthetase (n-C16:1) (KAS7)
   Acetyl-CoA + 19 H+ + 7 Malonyl-CoA + 13 NADPH → 7 CO2 + 8 CoA + 6 H2O + Hexadecenoate (n-C16:1) + 13 NADP+  (cytosol)
   Genes: YP_097502.1 and YP_098107.1

Genes: YP_097502.1, YP_098107.1